One subsystem of Kineococcus_radiotolerans_SRS30216_SEED_model (yw595/SEED), a genome-scale metabolic model of Kineococcus radiotolerans SRS30216 = ATCC BAA-149: 6 reactions and 7 genes.

reaction | equation | compartment | EC | gene rule | PMID
D-Glyceraldehyde-3-phosphate:NAD+ oxidoreductase(phosphorylating) | NAD + Phosphate + Glyceraldehyde3-phosphate <-> NADH + 1,3-Bisphospho-D-glycerate | cytosol | 1.2.1.13 | peg.617 | -
ATP:3-phospho-D-glycerate 1-phosphotransferase | ATP + H+ + 3-Phosphoglycerate <-> ADP + 1,3-Bisphospho-D-glycerate | cytosol | 2.7.2.3 | peg.616 | -
2-Phospho-D-glycerate 2,3-phosphomutase | 2-Phospho-D-glycerate <-> 3-Phosphoglycerate | cytosol | 5.4.2.4 | peg.4162 | -
2-Phospho-D-glycerate hydro-lyase | 2-Phospho-D-glycerate <-> H2O + Phosphoenolpyruvate | cytosol | 4.2.1.11 | peg.1067 | -
Pyrophosphate:D-fructose-6-phosphate 1-phosphotransferase | PPi + D-fructose-6-phosphate <-> Phosphate + H+ + D-fructose-1,6-bisphosphate | cytosol | 2.7.1.90 | peg.4019 | -
D-Fructose-1,6-bisphosphate 1-phosphohydrolase | H2O + D-fructose-1,6-bisphosphate -> Phosphate + H+ + D-fructose-6-phosphate | cytosol | 3.1.3.11 | (peg.4420) or (peg.946) | -

Genes: peg.617, peg.4162, peg.1067, peg.4019, peg.616, peg.4420, peg.946

Subsystem: Glycolysis and Gluconeogenesis